One subsystem of 47678.1147 (emmamglass/PATHGENN), a genome-scale metabolic model of Bacteroides caccae: 5 reactions and 6 genes.
The model file names no subsystems; reactions are grouped by the subsystem or pathway that their identifiers have in BiGG, VMH, KEGG or MetaCyc, so a group may be only a fragment of its pathway.
Gene identifiers with a prefix, such as parc:CI960_07510, appear to be sequence matches in KEGG and can belong to other species.

1. 4-Carboxymuconolactone carboxy-lyase, EC 4.1.1.44
   4-Carboxymuconolactone + H+ -> 3-oxoadipate-enol-lactone + CO2  (cytosol)
   Genes: parc:CI960_07510 or bun:Bun01g_24930 or vbc:C5Q97_18630 or bxy:BXY_43690

2. 2,5-Dihydro-5-oxofuran-2-acetate lyase (decyclizing), EC 5.5.1.1
   cis,cis-Muconate + H+ <-> (+)-Muconolactone  (cytosol)
   Genes: rgi:RGI145_20855

3. Catechol:oxygen 2,3-oxidoreductase(decyclizing), EC 1.13.11.2
   Catechol + O2 -> 2-Hydroxymuconic semialdehyde + H+  (cytosol)
   Genes: sdj:NCTC13534_00262

4. 2,3-dihydroxybenzenesulfonate 2,3-dioxygenase, EC 1.13.11.2
   3-Sulfocatechol + H2O + O2 -> 2-Hydroxymuconate + 2 H+ + Sulfite  (cytosol)
   Genes: sdj:NCTC13534_00262

5. 4-Hydroxybenzoate,Nadh:Oxygen Oxidoreductase (3-Hydroxylating), EC 1.14.13.33
   NADH + O2 + H+ + 4-Hydroxybenzoate -> H2O + NAD + Protocatechuate  (cytosol)

Subsystem: Benzoate degradation